Vitamin B2 metabolism in Limosilactobacillus reuteri CF48-3A
Subsystem of Lactobacillus reuteri CF48-3A (opencobra/cobratoolbox), a genome-scale metabolic model of Limosilactobacillus reuteri CF48-3A. It holds 7 reactions and 9 genes.

1. 3,4-Dihydroxy-2-butanone-4-phosphate synthase (DB4PS), EC 4.1.99.12
   D-ribulose 5-phosphate(2-) → 3,4-dihydroxy-2-butanone 4-phosphate + Formate + H+  (cytosol)
   Genes: 525341.3.peg.328

2. Ferroxidase (FERO), EC 1.16.3.1
   4 Fe2+ + 4 H+ + O2 → 4 Fe3+ + 2 H2O  (cytosol)
   Genes: 525341.3.peg.131 or 525341.3.peg.1360

3. GTP diphosphokinase (GTPDPK), EC 2.7.6.5
   ATP + GTP → AMP + Guanosine 3-diphosphate 5-triphosphate + H+  (cytosol)
   Genes: 525341.3.peg.1693 or 525341.3.peg.265 or 525341.3.peg.942

4. 5-Nucleotidase (dTMP) (NTD5_a), EC 3.1.3.35, 3.1.3.5, 3.1.3.89
   H2O + NMN → phosphate + N-Ribosylnicotinamide  (cytosol)
   Genes: 525341.3.peg.1761

5. Riboflavin Kinase (RBFK), EC 2.7.1.26
   ATP + Riboflavin → ADP + FMN + H+  (cytosol)
   Genes: 525341.3.peg.959

6. FMN Adenylyltransferase (FMNAT), EC 2.7.7.2
   ATP + FMN + H+ → FAD + Diphosphate  (cytosol)
   Genes: 525341.3.peg.959

7. FMN reductase (FMNRx2), EC 1.5.1.-, 1.5.1.38, 1.5.1.39
   FMN + H+ + NADPH → Reduced FMN + NADP+  (cytosol)
   Genes: 525341.3.peg.1534

Genes: 525341.3.peg.328, 525341.3.peg.131, 525341.3.peg.1360, 525341.3.peg.959, 525341.3.peg.1534, 525341.3.peg.1693, 525341.3.peg.265, 525341.3.peg.942, 525341.3.peg.1761